Pentose phosphate pathway in Prevotella veroralis DSM 19559
Subsystem of AGORA 1.03 Prevotella veroralis DSM 19559, a genome-scale metabolic model of Prevotella veroralis DSM 19559. It holds 10 reactions and 11 genes.

1. 2-Deoxy-D-ribose-5-phosphate acetaldehyde-lyase (DRPAr)
   2-deoxy-D-ribose 5-phosphate(2-) <=> acetaldehyde + Glyceraldehyde 3-phosphate  (cytosol)
   Genes: g.29670.CDS.566

2. Transaldolase (TALA), EC 2.2.1.2
   Glyceraldehyde 3-phosphate + Sedoheptulose 7-phosphate <=> D-Erythrose 4-phosphate + D-Fructose 6-phosphate  (cytosol)

3. Sedoheptulose 1,7-bisphosphate D-glyceraldehyde-3-phosphate-lyase (FBA3), EC 4.1.2, 4.1.2.13
   Sedoheptulose 1,7-bisphosphate <=> Dihydroxyacetone phosphate + D-Erythrose 4-phosphate  (cytosol)
   Genes: g.29670.CDS.1866

4. Transketolase (TKT2), EC 2.2.1.1
   D-Erythrose 4-phosphate + D-xylulose 5-phosphate(2-) <=> D-Fructose 6-phosphate + Glyceraldehyde 3-phosphate  (cytosol)
   Genes: 1122993.3.peg.1536

5. Transketolase (TKT1), EC 2.2.1.1
   alpha-D-Ribose 5-phosphate + D-xylulose 5-phosphate(2-) <=> Glyceraldehyde 3-phosphate + Sedoheptulose 7-phosphate  (cytosol)
   Genes: 1122993.3.peg.1536

6. ATPSedoheptulose 7-phosphate 1-phosphotransferase (PFK_3), EC 2.7.1, 2.7.1.11
   ATP + Sedoheptulose 7-phosphate => ADP + proton + Sedoheptulose 1,7-bisphosphate  (cytosol)
   Genes: g.29670.CDS.959 or (g.29670.CDS.1892 or g.29670.CDS.1791)

7. Phosphopentomutase (PPM), EC 5.4.2, 5.4.2.2, 5.4.2.7
   alpha-D-Ribose 1-phosphate <=> alpha-D-Ribose 5-phosphate  (cytosol)
   Genes: g.29670.CDS.1412

8. Phosphoribosylpyrophosphate Synthetase (PRPPS), EC 2.7.6.1
   ATP + alpha-D-Ribose 5-phosphate <=> AMP + proton + 5-Phospho-alpha-D-ribose 1-diphosphate  (cytosol)
   Genes: g.29670.CDS.1814

9. Ribose-5-Phosphate Isomerase (RPI), EC 5.3.1.6
   alpha-D-Ribose 5-phosphate <=> D-ribulose 5-phosphate(2-)  (cytosol)
   Genes: 1122993.3.peg.1537

10. Ribulose 5-Phosphate 3-Epimerase (RPE), EC 5.1.3.1
   D-ribulose 5-phosphate(2-) <=> D-xylulose 5-phosphate(2-)  (cytosol)
   Genes: g.29670.CDS.2250 or g.29670.CDS.2093